Lactobacillus plantarum WJL (Tjmoutinho/Lactobacillus): Vitamin B6 metabolism
Organism: Lactiplantibacillus plantarum WJL
7 reactions and 4 genes.
The model file names no subsystems; reactions are grouped by the subsystem or pathway that their identifiers have in BiGG, VMH, KEGG or MetaCyc, so a group may be only a fragment of its pathway.

reaction | equation | compartment | EC | gene rule | PMID
D-erythrose 4-phosphate:NAD+ oxidoreductase | H2O + NAD + D-Erythrose4-phosphate → NADH + 2 H+ + 4-Phosphoerythronate | cytosol | 1.2.1.72 | 1350466_._3_._peg_._65 | -
ATP:pyridoxal 5'-phosphotransferase | ATP + Pyridoxal ⇌ ADP + Pyridoxal phosphate + H+ | cytosol | 2.7.1.35 | 1350466_._3_._peg_._1312 | -
O-Phospho-4-hydroxy-L-threonine phospho-lyase (adding water) | H2O + 4-(Phosphonooxy)-threonine → Phosphate + 4-Hydroxy-L-threonine | cytosol | 4.2.3.1 | 1350466_._3_._peg_._3070 | -
ATP:pyridoxine 5'-phosphotransferase | ATP + Pyridoxol ⇌ ADP + H+ + Pyridoxine phosphate | cytosol | 2.7.1.-, 2.7.1.35 | 1350466_._3_._peg_._1312 | -
ATP:pyridoxal 5'-phosphotransferase | ATP + PM ⇌ ADP + H+ + Pyridoxamine phosphate | cytosol | 2.7.1.35 | 1350466_._3_._peg_._1312 | -
O-Phospho-4-hydroxy-L-threonine:2-oxoglutarate aminotransferase | 2-Oxoglutarate + 4-(Phosphonooxy)-threonine ⇌ L-Glutamate + 2-Oxo-3-hydroxy-4-phosphobutanoate | cytosol | 2.6.1.52 | 1350466_._3_._peg_._2729 | -
Pyridoxal 5-phosphate synthase | L-Glutamine + Glyceraldehyde3-phosphate + D-Ribulose5-phosphate → 3 H2O + Phosphate + Pyridoxal phosphate + L-Glutamate + H+ | cytosol | - | - | -

Genes: 1350466_._3_._peg_._65, 1350466_._3_._peg_._1312, 1350466_._3_._peg_._3070, 1350466_._3_._peg_._2729